Inositol phosphate metabolism in Bacillus infantis NRRL B-14911
Subsystem of AGORA 1.03 Bacillus infantis NRRL B-14911, a genome-scale metabolic model of Bacillus infantis NRRL B-14911. It holds 5 reactions and 5 genes.

1. Myo-Inositol 1-Phosphatase, EC 3.1.3.25
   H2O + 1D-myo-inositol 1-phosphate(2-) -> myo-inositol + phosphate  (cytosol)
   Genes: g.210869.CDS.1472

2. inositol 2 dehydrogenase, EC 1.1.1.18
   myo-inositol + NAD+ -> 2-Inosose + H+ + NADH  (cytosol)
   Genes: g.210869.CDS.4126 or g.210869.CDS.3721 or g.210869.CDS.1312

3. 2-Inosose dehydratase, EC 4.2.1.44
   2-Inosose -> D-2,3-Diketo 4-deoxy-epi-inositol + H2O  (cytosol)
   Genes: g.210869.CDS.3687

4. Myo-Inositol 3-Phosphatase, EC 3.1.3.25
   H2O + 1D-myo-inositol 3-phosphate(2-) -> myo-inositol + phosphate  (cytosol)
   Genes: g.210869.CDS.1472

5. Myo-Inositol 4-Phosphatase, EC 3.1.3.25
   H2O + 1D-myo-inositol 4-phosphate(2-) -> myo-inositol + phosphate  (cytosol)
   Genes: g.210869.CDS.1472

Genes: g.210869.CDS.3687, g.210869.CDS.4126, g.210869.CDS.3721, g.210869.CDS.1312, g.210869.CDS.1472